BC07LN_62 (blhansen/GEM_method_review): Transport, Golgi Apparatus
Organism: an organism or community that the file does not name
14 reactions and 3 genes.
The model file names no subsystems; reactions are grouped by the subsystem or pathway that their identifiers have in BiGG, VMH, KEGG or MetaCyc, so a group may be only a fragment of its pathway.

1. digalside hs intracellular transport (DIGALSIDEtg)
   Digalactosylceramide [cytoplasm] <-> Digalactosylceramide [Golgi apparatus]

2. blood group intracellular transport (FUCFUC12GAL14ACGLCGALGLUSIDEtg)
   alpha-L-Fuc-(1->2)-beta-D-Gal-(1->4)-[alpha-L-Fuc-(1->3)]-beta-D-GlcNAc-(1->3)-beta-D-Gal-(1->4)-beta-D-Glc-(1->1')-Cer [Golgi apparatus] <-> alpha-L-Fuc-(1->2)-beta-D-Gal-(1->4)-[alpha-L-Fuc-(1->3)]-beta-D-GlcNAc-(1->3)-beta-D-Gal-(1->4)-beta-D-Glc-(1->1')-Cer [cytoplasm]

3. blood group intracellular transport (FUCFUCGALACGLCGALGLUSIDEtg)
   Leb glycolipid [Golgi apparatus] <-> Leb glycolipid [cytoplasm]

4. blood group intracellular transport (FUCGAL14ACGLCGALGLUSIDEtg)
   Lacto-N-fucopentaosyl III ceramide [Golgi apparatus] <-> Lacto-N-fucopentaosyl III ceramide [cytoplasm]

5. galgluside hs intracellular transport (GALGLUSIDEtg)
   beta-D-galactosyl-(1->4)-beta-D-glucosyl-(1<->1)-N-acylsphingosine [cytoplasm] <-> beta-D-galactosyl-(1->4)-beta-D-glucosyl-(1<->1)-N-acylsphingosine [Golgi apparatus]

6. galactocerebroside intracellular transport (GALSIDEtg)
   N-acyl-beta-D-galactosylsphingosine [cytoplasm] <-> N-acyl-beta-D-galactosylsphingosine [Golgi apparatus]

7. GDP intracellular transport (GDPtg)
   GDP(3-) [cytoplasm] <-> GDP(3-) [Golgi apparatus]

8. H2O transport, Golgi apparatus (H2Otg)
   water [cytoplasm] <-> water [Golgi apparatus]

9. proton diffusion (Golgi) (Htg)
   proton [Golgi apparatus] <-> proton [cytoplasm]

10. phosphate transport, Golgi apparatus (PItg)
   hydrogenphosphate [Golgi apparatus] -> hydrogenphosphate [cytoplasm]

11. UDP-Gal Golgi transport via CMP antiport (UDPGALtg)
   UDP-D-galactose(2-) [cytoplasm] + UMP(2-) [Golgi apparatus] <-> UDP-D-galactose(2-) [Golgi apparatus] + UMP(2-) [cytoplasm]
   Genes: HGNC:11022

12. UDP-GlcNAc Golgi transport via CMP antiport (UGLCNACtg)
   UDP-N-acetyl-alpha-D-glucosamine(2-) [cytoplasm] + UMP(2-) [Golgi apparatus] <-> UDP-N-acetyl-alpha-D-glucosamine(2-) [Golgi apparatus] + UMP(2-) [cytoplasm]
   Genes: HGNC:20799

13. GDPFuc Golgi transport via CMP antiport (GDPFUCtg)
   GDP-L-fucose(2-) [cytoplasm] + GMP(2-) [Golgi apparatus] <-> GDP-L-fucose(2-) [Golgi apparatus] + GMP(2-) [cytoplasm]
   Genes: HGNC:20197

14. GMP transport (Golgi) (GMPtg)
   GMP(2-) [cytoplasm] <-> GMP(2-) [Golgi apparatus]

Genes: HGNC:20197, HGNC:11022, HGNC:20799